curacin A biosynthesis in Phenylobacterium zucineum
Subsystem of Phenylobacterium-zucineum (paromita98/RECONSTRUCTION-OF-GENOME-SCALE-METABOLIC-MODEL), a genome-scale metabolic model of Phenylobacterium zucineum. It holds 3 reactions and 4 genes.

- H+ + Malonyl-CoA -> CO2 + Acetyl-CoA in the cytosol. malonyl-CoA carboxy-lyase (acetyl-CoA-forming) (EC 4.1.1.9), encoded by NC_011144_1_1760695_1761966.
- Methylmalonyl-CoA -> CO2 + Propionyl-CoA in the cytosol. Methylmalonyl-CoA carboxy-lyase (EC 4.1.1.9), encoded by NC_011144_1_1760695_1761966.
- H+ + L-methylmalonyl-CoA -> CO2 + Propionyl-CoA in the cytosol. methylmalonyl-CoA carboxy-lyase (EC 4.1.1.9), encoded by NC_011144_1_1450231_1451730 or NC_011144_1_1760695_1761966 or NC_011144_1_3446773_3448362 or NC_011144_1_3477244_3473972.